Skeletal Muscle ['T3(81448)'] (ACabbia/tissueModels-distance): Tyrosine metabolism
Organism: an organism or community that the file does not name
23 reactions and 28 genes.
The model file names no subsystems; reactions are grouped by the subsystem or pathway that their identifiers have in BiGG, VMH, KEGG or MetaCyc, so a group may be only a fragment of its pathway.

1. 4-Hydroxyphenylpyruvate:oxygen oxidoreductase (34HPPOR), EC 1.13.11.27
   3-(4-hydroxyphenyl)pyruvate + dioxygen → carbon dioxide + homogentisate  (cytoplasm)
   Genes: HGNC:5147

2. Homogentisate:oxygen 1,2-oxidoreductase (decyclizing) (HGNTOR), EC 1.13.11.5
   homogentisate + dioxygen → 4-maleylacetoacetate + proton  (cytoplasm)
   Genes: HGNC:4892

3. maleylacetoacetate isomerase (MACACI), EC 5.2.1.2
   4-maleylacetoacetate → 4-fumarylacetoacetate(2-)  (cytoplasm)
   Genes: HGNC:4643 or HGNC:4643 or HGNC:4643

4. fumarylacetoacetase (FUMAC), EC 3.7.1.2
   4-fumarylacetoacetate(2-) + water → acetoacetate + fumarate(2-) + proton  (cytoplasm)
   Genes: HGNC:3579

5. 4-[(1R)-2-Amino-1-hydroxyethyl]-1,2-benzenediol:oxygen oxidoreductase(deaminating)(flavin-containing) (41R2A1H12BOOX), EC 1.4.3.4
   water + noradrenaline + dioxygen → 3,4-dihydroxymandelaldehyde + hydrogen peroxide + ammonium  (cytoplasm)
   Genes: HGNC:6833 or HGNC:6834

6. 3,4-Dihydroxyphenylethyleneglycol:NAD+ oxidoreductase (34DHOXPEGOX), EC 1.1.1.1
   3,4-dihydroxymandelaldehyde + proton + NADH(2-) ⇌ 3,4-dihydroxyphenylethyleneglycol + NAD(1-)  (cytoplasm)
   Genes: HGNC:16354 or (HGNC:249 and HGNC:250) or (HGNC:249 and HGNC:251) or (HGNC:250 and HGNC:251) or HGNC:252 or HGNC:253 or HGNC:255 or HGNC:256

7. 3-Methoxy-4-hydroxyphenylglycolaldehyde:NAD+ oxidoreductase (3MOX4HOXPGALDOX), EC 1.2.1.5
   3-Methoxy-4-hydroxyphenylglycolaldehyde + water + NAD(1-) → vanillylmandelate + 2 proton + NADH(2-)  (cytoplasm)
   Genes: HGNC:405 or HGNC:409 or HGNC:410 or HGNC:411

8. formaldehyde dehydrogenase (FALDH), EC 1.1.1.284, 1.2.1.1
   formaldehyde + glutathionate(1-) + NAD(1-) ⇌ S-formylglutathionate(1-) + proton + NADH(2-)  (cytoplasm)
   Genes: HGNC:253

9. S-Formylglutathione hydralase (SFGTH)
   S-formylglutathionate(1-) + water → formate + glutathionate(1-) + proton  (cytoplasm)
   Genes: HGNC:3465

10. noradrenaline N-methyltransferase (NORANMT), EC 2.1.1.28
   S-adenosyl-L-methionine + noradrenaline → adrenaline + S-adenosyl-L-homocysteine + proton  (cytoplasm)
   Genes: HGNC:9160

11. 4-[(1R)-1-Hydroxy-2-(methylamino)ethyl]-1,2-benzenediol:oxygen oxidoreductase(deaminating)(flavin-containing) (41R1H2MAE12BOOX), EC 1.4.3.4
   adrenaline + water + dioxygen → 3,4-dihydroxymandelaldehyde + hydrogen peroxide + methylammonium  (cytoplasm)
   Genes: HGNC:6833 or HGNC:6834

12. Methylamine oxidase (MAOX), EC 1.4.3.21, 1.4.3.6
   water + methylammonium + dioxygen → formaldehyde + hydrogen peroxide + ammonium  (cytoplasm)
   Genes: HGNC:549 or HGNC:550 or HGNC:80

13. S-Adenosyl-L-methionine:catechol O-methyltransferase (SALMCOM2), EC 2.1.1.6
   adrenaline + S-adenosyl-L-methionine → S-adenosyl-L-homocysteine + proton + L-Metanephrine  (cytoplasm)
   Genes: HGNC:26309

14. L-Tyrosine carboxy-lyase (TYRCBOX), EC 4.1.1.25, 4.1.1.28
   proton + L-tyrosine → carbon dioxide + tyraminium  (cytoplasm)
   Genes: HGNC:2719

15. Tyramine:oxygen oxidoreductase(deaminating)(flavin-containing) (cytosol) (TYROXDAc), EC 1.4.3.21, 1.4.3.22, 1.4.3.4
   water + dioxygen + tyraminium → (4-hydroxyphenyl)acetaldehyde + hydrogen peroxide + ammonium  (cytoplasm)
   Genes: HGNC:6833 or HGNC:6834

16. 4-Hydroxyphenylacetaldehyde:NADP+ oxidoreductase (4HOXPACDOX_NADP_)
   (4-hydroxyphenyl)acetaldehyde + water + NADP(3-) → 4-hydroxyphenylacetate + 2 proton + NADPH(4-)  (cytoplasm)
   Genes: HGNC:405 or HGNC:409 or HGNC:410 or HGNC:411

17. Hydrogen peroxide synthesis (NADPH dependent) (H2O2syn), EC 1.6.3.1
   proton + NADPH(4-) + dioxygen → hydrogen peroxide + NADP(3-)  (cytoplasm)
   Genes: HGNC:13273 or HGNC:3062

18. RE1916 (RE1916X)
   L-dopaquinone + glutathionate(1-) ⇌ 5-S-glutathionyl-L-DOPA  (peroxisome)
   Genes: HGNC:16906

19. RE2296 (RE2296X)
   dopamine o-quinone + glutathionate(1-) ⇌ 5-S-glutathionyl-dopamine  (peroxisome)
   Genes: HGNC:16906

20. RE2522 (RE2522X)
   adrenochrome + glutathionate(1-) ⇌ 5-S-glutathionyl-adrenochrome hydroquinone  (peroxisome)
   Genes: HGNC:16906

21. RE2523 (RE2523X)
   noradrenochrome + glutathionate(1-) ⇌ 5-S-glutathionyl-noradrenochrome hydroquinone  (peroxisome)
   Genes: HGNC:16906

22. RE2524 (RE2524X)
   L-dopachromate + glutathionate(1-) ⇌ 5-S-glutathionyl-dopachrome hydroquinone  (peroxisome)
   Genes: HGNC:16906

23. RE2525 (RE2525X)
   5,6-dihydroxyindole + glutathionate(1-) ⇌ 5-S-glutathionyl-aminochrome reduced  (peroxisome)
   Genes: HGNC:16906

Genes: HGNC:16354, HGNC:249, HGNC:250, HGNC:251, HGNC:252, HGNC:253, HGNC:255, HGNC:256, HGNC:5147, HGNC:405, HGNC:409, HGNC:410, HGNC:411, HGNC:6833, HGNC:6834, HGNC:3579, HGNC:13273, HGNC:3062, HGNC:4892, HGNC:4643, HGNC:549, HGNC:550, HGNC:80, HGNC:9160, HGNC:26309, HGNC:3465, HGNC:2719, HGNC:16906